One subsystem of complete metabolite info (LewisLabUCSD/celegans_reconciliation), a genome-scale metabolic model of an organism or community that the file does not name: 3 reactions and 5 genes.

reaction | equation | compartment | EC | gene rule | PMID
ATP:sedoheptulose 7-phosphate | ATP [cytosol] + sedoheptulose [cytosol] <=> ADP [nucleus] + H+ [mitochondrion] + Sedoheptulose 7-phosphate [nucleus] | several | - | T25C8.1 | -
ATP:Sedoheptulose 7-phosphate 1-phosphotransferase | ATP [cytosol] + Sedoheptulose 7-phosphate [nucleus] => ADP [nucleus] + H+ [mitochondrion] + Sedoheptulose 1,7-bisphosphate [nucleus] | several | - | pfk-1.2 or pfk-1.1 | -
Sedoheptulose 1,7-bisphosphate D-glyceraldehyde-3-phosphate-lyase | Sedoheptulose 1,7-bisphosphate [nucleus] <=> Dihydroxyacetone phosphate [nucleus] + D-Erythrose 4-phosphate [mitochondrion] | several | - | aldo-2 or aldo-1 | -

Genes: pfk-1.2, pfk-1.1, aldo-2, aldo-1, T25C8.1

Subsystem: Pentose phosphate pathway (indirect)